One subsystem of Ricinus_communis_SEED_model (dengxiao01/model_contorl), a genome-scale metabolic model of Ricinus communis: 5 reactions and 4 genes.
The model file names no subsystems; reactions are grouped by the subsystem or pathway that their identifiers have in BiGG, VMH, KEGG or MetaCyc, so a group may be only a fragment of its pathway.

reaction | equation | compartment | EC | gene rule | PMID
RXN0-1132 | NAD + Pyruvate-dehydrogenase-dihydrolipoate <-> NADH + H+ + Pyruvate-dehydrogenase-lipoate | nucleus_0 | 1.8.1.4 | 29889.m003272 | -
dihydrolipoyl acetyltransferase d0 | CoA + Pyruvate-dehydrogenase-acetylDHlipoyl -> Acetyl-CoA + Pyruvate-dehydrogenase-dihydrolipoate | stroma_0 | 2.3.1.12 | 29706.m001326 or 28883.m000717 or 29728.m000838 | -
RXN0-1132 | NAD + Pyruvate-dehydrogenase-dihydrolipoate <-> NADH + H+ + Pyruvate-dehydrogenase-lipoate | stroma_0 | 1.8.1.4 | 29889.m003272 | -
dihydrolipoyl acetyltransferase m0 | CoA + Pyruvate-dehydrogenase-acetylDHlipoyl -> Acetyl-CoA + Pyruvate-dehydrogenase-dihydrolipoate | mitochondria_0 | 2.3.1.12 | 29706.m001326 or 28883.m000717 or 29728.m000838 | -
RXN0-1132 | NAD + Pyruvate-dehydrogenase-dihydrolipoate <-> NADH + H+ + Pyruvate-dehydrogenase-lipoate | mitochondria_0 | 1.8.1.4 | 29889.m003272 | -

Genes: 29889.m003272, 29706.m001326, 28883.m000717, 29728.m000838

Subsystem: superpathway of acetyl-CoA biosynthesis